# Biosynthesis of cofactors - Prionailurus viverrinus (fishing cat)
KEGG pathway pviv01240
Organism: Prionailurus viverrinus (fishing cat) (Eukaryotes > Animals > Mammals > Carnivora)
Genes are placed on KEGG's reference pathway by orthology. The organism may not use every step.
Class: Pathway map

Heme biosynthesis, animals and fungi, glycine => heme (module M00868, complete in this genome)
(1) Glycine => 5-Aminolevulinate. Succinyl-CoA + Glycine <=> 5-Aminolevulinate + CoA + CO2 (R00830, EC 2.3.1.37). Catalysed by 5-aminolevulinate synthase: ALAS2 (125157198), ALAS1 (125157350).
(2) 5-Aminolevulinate => Porphobilinogen. 2 5-Aminolevulinate <=> Porphobilinogen + 2 H2O (R00036, EC 4.2.1.24). Catalysed by porphobilinogen synthase: ALAD (125150414).
(3) Porphobilinogen => Hydroxymethylbilane. 4 Porphobilinogen + H2O <=> Hydroxymethylbilane + 4 Ammonia (R00084, EC 2.5.1.61). Catalysed by hydroxymethylbilane synthase: HMBS (125146877).
(4) Hydroxymethylbilane => Uroporphyrinogen III. Hydroxymethylbilane <=> Uroporphyrinogen III + H2O (R03165, EC 4.2.1.75). Catalysed by uroporphyrinogen-III synthase: UROS (125147650).
(5) Uroporphyrinogen III => Coproporphyrinogen III. Uroporphyrinogen III <=> Coproporphyrinogen III + 4 CO2 (R03197, EC 4.1.1.37). Catalysed by uroporphyrinogen decarboxylase: UROD (125174058).
(6) Coproporphyrinogen III => Protoporphyrinogen IX. Coproporphyrinogen III + Oxygen <=> Protoporphyrinogen IX + 2 CO2 + 2 H2O (R03220, EC 1.3.3.3). Catalysed by coproporphyrinogen III oxidase: CPOX (125175255).
(7) Protoporphyrinogen IX => Protoporphyrin. Protoporphyrinogen IX + 3 Oxygen <=> Protoporphyrin + 3 Hydrogen peroxide (R03222, EC 1.3.3.4). Catalysed by protoporphyrinogen/coproporphyrinogen III oxidase: PPOX (125155124).
(8) Protoporphyrin => Heme. Protoporphyrin + Fe2+ <=> Heme + 2 H+ (R00310, EC 4.98.1.1). Catalysed by protoporphyrin/coproporphyrin ferrochelatase: FECH (125149066).

NAD biosynthesis, tryptophan => quinolinate => NAD (module M00912, complete in this genome)
(1) L-Tryptophan => L-Formylkynurenine. L-Tryptophan + Oxygen <=> L-Formylkynurenine (R00678, EC 1.13.11.11, 1.13.11.52). Catalysed by tryptophan 2,3-dioxygenase: TDO2 (125164341); indoleamine 2,3-dioxygenase: IDO2 (125163938), IDO1 (125164352).
(2) L-Formylkynurenine => L-Kynurenine. L-Formylkynurenine + H2O <=> Formate + L-Kynurenine (R01959, EC 3.5.1.9). Catalysed by arylformamidase: AFMID (125152020).
(3) L-Kynurenine => 3-Hydroxy-L-kynurenine. L-Kynurenine + Oxygen + NADPH + H+ <=> 3-Hydroxy-L-kynurenine + NADP+ + H2O (R01960, EC 1.14.13.9). Catalysed by kynurenine 3-monooxygenase: KMO (125155625).
(4) 3-Hydroxy-L-kynurenine => 3-Hydroxyanthranilate. 3-Hydroxy-L-kynurenine + H2O <=> 3-Hydroxyanthranilate + L-Alanine (R02668, EC 3.7.1.3). Catalysed by kynureninase: KYNU (125171607).
(5) 3-Hydroxyanthranilate => 2-Amino-3-carboxymuconate semialdehyde. 3-Hydroxyanthranilate + Oxygen <=> 2-Amino-3-carboxymuconate semialdehyde (R02665, EC 1.13.11.6). Catalysed by 3-hydroxyanthranilate 3,4-dioxygenase: HAAO (125161521).
(6) 2-Amino-3-carboxymuconate semialdehyde => Quinolinate. Quinolinate + H2O <=> 2-Amino-3-carboxymuconate semialdehyde (R04293). Non-enzymatic.
(7) Quinolinate => Nicotinate D-ribonucleotide. Nicotinate D-ribonucleotide + Diphosphate + CO2 <=> Quinolinate + 5-Phospho-alpha-D-ribose 1-diphosphate (R03348, EC 2.4.2.19). Catalysed by nicotinate-nucleotide pyrophosphorylase (carboxylating): QPRT (125154768).
(8) Nicotinate D-ribonucleotide => Deamino-NAD+. ATP + Nicotinate D-ribonucleotide <=> Diphosphate + Deamino-NAD+ (R03005, EC 2.7.7.1, 2.7.7.18). Catalysed by nicotinamide mononucleotide adenylyltransferase: NMNAT2 (125155689), NMNAT1 (125172428), NMNAT3 (125174829).
(9) Deamino-NAD+ => NAD+. ATP + Deamino-NAD+ + L-Glutamine + H2O <=> AMP + Diphosphate + NAD+ + L-Glutamate (R00257, EC 6.3.5.1). Catalysed by NAD+ synthase (glutamine-hydrolysing): NADSYN1 (125176191).

Ubiquinone biosynthesis, eukaryotes, 4-hydroxybenzoate + polyprenyl-PP => ubiquinone (module M00128, complete in this genome)
(1) 4-Hydroxybenzoate + all-trans-Polyprenyl diphosphate => 4-Hydroxy-3-polyprenylbenzoate. all-trans-Polyprenyl diphosphate + 4-Hydroxybenzoate <=> 4-Hydroxy-3-polyprenylbenzoate + Diphosphate (R05000, EC 2.5.1.39). Catalysed by 4-hydroxybenzoate polyprenyltransferase: COQ2 (125163800).
(2) 4-Hydroxy-3-polyprenylbenzoate => 3,4-Dihydroxy-5-polyprenylbenzoate. 4-Hydroxy-3-polyprenylbenzoate + 2 Reduced [2Fe-2S] ferredoxin + Oxygen + 2 H+ <=> 3,4-Dihydroxy-5-polyprenylbenzoate + 2 Oxidized [2Fe-2S] ferredoxin + H2O (R08770, EC 1.14.15.45). Catalysed by 4-hydroxy-3-polyprenylbenzoate 5-hydroxylase / 2-methoxy-6-polyprenylphenol 4-hydroxylase: COQ6 (125169109).
(3) 3,4-Dihydroxy-5-polyprenylbenzoate => 3-Methoxy-4-hydroxy-5-polyprenylbenzoate. 3,4-Dihydroxy-5-polyprenylbenzoate + S-Adenosyl-L-methionine <=> 3-Methoxy-4-hydroxy-5-polyprenylbenzoate + S-Adenosyl-L-homocysteine (R08771, EC 2.1.1.114). Catalysed by polyprenyldihydroxybenzoate methyltransferase / 3-demethylubiquinol 3-O-methyltransferase: COQ3 (125165442).
(4) 3-Methoxy-4-hydroxy-5-polyprenylbenzoate => 2-Polyprenyl-6-methoxyphenol. 3-Methoxy-4-hydroxy-5-polyprenylbenzoate <=> 2-Polyprenyl-6-methoxyphenol + CO2 (R08772, EC 4.1.1.130). Catalysed by 4-hydroxy-3-methoxy-5-polyprenylbenzoate decarboxylase: COQ4 (125149985).
(5) 2-Polyprenyl-6-methoxyphenol => 2-Methoxy-6-all-trans-polyprenyl-1,4-benzoquinol. 2-Polyprenyl-6-methoxyphenol + 2 Reduced [2Fe-2S] ferredoxin + Oxygen + 2 H+ <=> 2-Methoxy-6-all-trans-polyprenyl-1,4-benzoquinol + 2 Oxidized [2Fe-2S] ferredoxin + H2O (R13426, EC 1.14.15.46). Catalysed by 4-hydroxy-3-polyprenylbenzoate 5-hydroxylase / 2-methoxy-6-polyprenylphenol 4-hydroxylase: COQ6.
(6) 2-Methoxy-6-all-trans-polyprenyl-1,4-benzoquinol => 5-Methoxy-2-methyl-3-(all-trans-polyprenyl)benzene-1,4-diol. S-Adenosyl-L-methionine + 2-Methoxy-6-all-trans-polyprenyl-1,4-benzoquinol <=> S-Adenosyl-L-homocysteine + 5-Methoxy-2-methyl-3-(all-trans-polyprenyl)benzene-1,4-diol (R09737, EC 2.1.1.201). Catalysed by 2-methoxy-6-polyprenyl-1,4-benzoquinol methylase: COQ5 (125149578).
(7) 5-Methoxy-2-methyl-3-(all-trans-polyprenyl)benzene-1,4-diol => 2-Polyprenyl-3-methyl-6-methoxy-1,4-benzoquinone. Reaction R13456. No gene is listed for this step.
(8) 2-Polyprenyl-3-methyl-6-methoxy-1,4-benzoquinone => 2-Polyprenyl-3-methyl-5-hydroxy-6-methoxy-1,4-benzoquinone. 2-Polyprenyl-3-methyl-6-methoxy-1,4-benzoquinone + NADH + Oxygen <=> 2-Polyprenyl-3-methyl-5-hydroxy-6-methoxy-1,4-benzoquinone + NAD+ + H2O (R13408, EC 1.14.13.253). Catalysed by 3-demethoxyubiquinone 3-hydroxylase (NADH): COQ7 (125154583).
(9) 2-Polyprenyl-3-methyl-5-hydroxy-6-methoxy-1,4-benzoquinone => Ubiquinone. 2-Polyprenyl-3-methyl-5-hydroxy-6-methoxy-1,4-benzoquinone + S-Adenosyl-L-methionine <=> Ubiquinone + S-Adenosyl-L-homocysteine (R08781, EC 2.1.1.64). Catalysed by polyprenyldihydroxybenzoate methyltransferase / 3-demethylubiquinol 3-O-methyltransferase: COQ3.

Ascorbate biosynthesis, animals, glucose-1P => ascorbate (module M00129, complete in this genome)
(1) D-Glucose 1-phosphate => UDP-glucose. UTP + D-Glucose 1-phosphate <=> Diphosphate + UDP-glucose (R00289, EC 2.7.7.9). Catalysed by UTP--glucose-1-phosphate uridylyltransferase: UGP2 (125161937).
(2) UDP-glucose => UDP-glucuronate. UDP-glucose + H2O + 2 NAD+ <=> UDP-glucuronate + 2 NADH + 2 H+ (R00286, EC 1.1.1.22). Catalysed by UDPglucose 6-dehydrogenase: UGDH (125164495).
(3) UDP-glucuronate => beta-D-Glucuronoside. UDP-glucuronate + ROH <=> UDP + beta-D-Glucuronoside (R01383, EC 2.4.1.17). Catalysed by glucuronosyltransferase: 125163811, 125164241, 125172580, 125172582.
(4) beta-D-Glucuronoside => D-Glucuronate. H2O + beta-D-Glucuronoside <=> D-Glucuronate + Alcohol (R01478, EC 3.2.1.31). Catalysed by beta-glucuronidase: GUSB (125154569).
(5) D-Glucuronate => L-Gulonate. L-Gulonate + NADP+ <=> D-Glucuronate + NADPH + H+ (R01481, EC 1.1.1.2). Catalysed by alcohol dehydrogenase (NADP+): AKR1A1 (125172053).
(6) L-Gulonate => L-Gulono-1,4-lactone. L-Gulono-1,4-lactone + H2O <=> L-Gulonate (R02933, EC 3.1.1.17). Catalysed by gluconolactonase: RGN (125157410).
(7) L-Gulono-1,4-lactone => Ascorbate. L-Gulono-1,4-lactone + Oxygen <=> L-xylo-Hexulonolactone + Hydrogen peroxide (R03184, EC 1.1.3.8). Catalysed by L-gulonolactone oxidase: 125164964. Then: Ascorbate <=> L-xylo-Hexulonolactone (R00647). Non-enzymatic. Alternatively: L-Gulono-1,4-lactone + Oxygen <=> Ascorbate + Hydrogen peroxide (R10053, EC 1.1.3.8). Catalysed by L-gulonolactone oxidase: 125164964.

Adenine ribonucleotide biosynthesis, IMP => ADP,ATP (module M00049, complete in this genome)
(1) IMP => N6-(1,2-Dicarboxyethyl)-AMP. GTP + IMP + L-Aspartate <=> GDP + Orthophosphate + N6-(1,2-Dicarboxyethyl)-AMP (R01135, EC 6.3.4.4). Catalysed by adenylosuccinate synthase: ADSS2 (125155353), ADSS1 (125168918).
(2) N6-(1,2-Dicarboxyethyl)-AMP => AMP. N6-(1,2-Dicarboxyethyl)-AMP <=> Fumarate + AMP (R01083, EC 4.3.2.2). Catalysed by adenylosuccinate lyase: ADSL (125170503).
(3) AMP => ADP. ATP + AMP <=> 2 ADP (R00127, EC 2.7.4.3). Catalysed by adenylate kinase: AK1 (125149917), AK8 (125150815), AK7 (125168147), AK5 (125172963), AK2 (125173247), AK4 (125173463); adenylate kinase: AK6 (125161979); adenylate/nucleoside-diphosphate kinase: AK9 (125166365). Alternatively: Nucleoside triphosphate + AMP <=> NDP + ADP (R00333, EC 2.7.4.10). Catalysed by nucleoside-triphosphate--adenylate kinase: AK3 (125150670).
(4) ADP => ATP. ATP + NDP <=> ADP + Nucleoside triphosphate (R00331, EC 2.7.4.6). Catalysed by nucleoside-diphosphate kinase: 125151833, 125151834, NME3 (125154365), NME4 (125154792), NME7 (125154990), 125158691, NME6 (125160102); adenylate/nucleoside-diphosphate kinase: AK9.

Pyrimidine ribonucleotide biosynthesis, UMP => UDP/UTP,CDP/CTP (module M00052, complete in this genome)
(1) UMP <=> UDP. ATP + UMP <=> ADP + UDP (R00158, EC 2.7.4.14). Catalysed by UMP-CMP kinase: CMPK1 (125173482); UMP-CMP kinase 2, mitochondrial: CMPK2 (125158283).
(2) UDP <=> UTP. ATP + UDP <=> ADP + UTP (R00156, EC 2.7.4.6). Catalysed by nucleoside-diphosphate kinase: 125151833, 125151834, NME3, NME4, NME7, 125158691, NME6; adenylate/nucleoside-diphosphate kinase: AK9.
(3) UTP => CTP. ATP + UTP + Ammonia <=> ADP + Orthophosphate + CTP (R00571, EC 6.3.4.2). Catalysed by CTP synthase: CTPS2 (125157153), CTPS1 (125173252). Alternatively: ATP + UTP + L-Glutamine + H2O <=> ADP + Orthophosphate + CTP + L-Glutamate (R00573, EC 6.3.4.2). Catalysed by CTP synthase: CTPS2, CTPS1.
(4) CTP <=> CDP. ATP + CDP <=> ADP + CTP (R00570, EC 2.7.4.6). Catalysed by nucleoside-diphosphate kinase: 125151833, 125151834, NME3, NME4, NME7, 125158691, NME6; adenylate/nucleoside-diphosphate kinase: AK9.

C1-unit interconversion, eukaryotes (module M00141, complete in this genome)
(1) Tetrahydrofolate => 5,10-Methylenetetrahydrofolate. 5,10-Methylenetetrahydrofolate + Glycine + H2O <=> Tetrahydrofolate + L-Serine (R00945, EC 2.1.2.1). Catalysed by glycine hydroxymethyltransferase: SHMT1 (125151980), SHMT2 (125170945).
(2) 5,10-Methylenetetrahydrofolate <=> 5,10-Methenyltetrahydrofolate. 5,10-Methylenetetrahydrofolate + NADP+ <=> 5,10-Methenyltetrahydrofolate + NADPH (R01220, EC 1.5.1.5). Catalysed by methylenetetrahydrofolate dehydrogenase (NADP+) / methenyltetrahydrofolate cyclohydrolase / formyltetrahydrofolate synthetase: MTHFD1 (125167730). Alternatively: 5,10-Methylenetetrahydrofolate + NAD+ <=> 5,10-Methenyltetrahydrofolate + NADH (R01218, EC 1.5.1.15). Catalysed by methylenetetrahydrofolate dehydrogenase(NAD+) / 5,10-methenyltetrahydrofolate cyclohydrolase: MTHFD2 (125162720).
(3) 5,10-Methenyltetrahydrofolate <=> 10-Formyltetrahydrofolate. 5,10-Methenyltetrahydrofolate + H2O <=> 10-Formyltetrahydrofolate + H+ (R01655, EC 3.5.4.9). Catalysed by methylenetetrahydrofolate dehydrogenase (NADP+) / methenyltetrahydrofolate cyclohydrolase / formyltetrahydrofolate synthetase: MTHFD1; methylenetetrahydrofolate dehydrogenase(NAD+) / 5,10-methenyltetrahydrofolate cyclohydrolase: MTHFD2.
(4) 10-Formyltetrahydrofolate => Tetrahydrofolate. Tetrahydrofolate + Formate + ATP <=> ADP + Orthophosphate + 10-Formyltetrahydrofolate (R00943, EC 6.3.4.3). Catalysed by methylenetetrahydrofolate dehydrogenase (NADP+) / methenyltetrahydrofolate cyclohydrolase / formyltetrahydrofolate synthetase: MTHFD1; monofunctional C1-tetrahydrofolate synthase, mitochondrial: MTHFD1L (125165391).

Coenzyme A biosynthesis, pantothenate => CoA (module M00120, complete in this genome)
(1) Pantothenate => D-4'-Phosphopantothenate. ATP + Pantothenate <=> ADP + D-4'-Phosphopantothenate (R03018, EC 2.7.1.33). Catalysed by type II pantothenate kinase: PANK1 (125147786), PANK2 (125162016), PANK3 (125173674).
(2) D-4'-Phosphopantothenate => (R)-4'-Phosphopantothenoyl-L-cysteine. ATP + D-4'-Phosphopantothenate + L-Cysteine <=> AMP + Diphosphate + (R)-4'-Phosphopantothenoyl-L-cysteine (R04230, EC 6.3.2.51). Catalysed by phosphopantothenate---cysteine ligase (ATP): PPCS (125173107).
(3) (R)-4'-Phosphopantothenoyl-L-cysteine => Pantetheine 4'-phosphate. (R)-4'-Phosphopantothenoyl-L-cysteine <=> Pantetheine 4'-phosphate + CO2 (R03269, EC 4.1.1.36). Catalysed by phosphopantothenoylcysteine decarboxylase: PPCDC (125168778).
(4) Pantetheine 4'-phosphate => Dephospho-CoA. ATP + Pantetheine 4'-phosphate <=> Diphosphate + Dephospho-CoA (R03035, EC 2.7.7.3). Catalysed by phosphopantetheine adenylyltransferase / dephospho-CoA kinase: COASY (125158423).
(5) Dephospho-CoA => CoA. ATP + Dephospho-CoA <=> ADP + CoA (R00130, EC 2.7.1.24). Catalysed by phosphopantetheine adenylyltransferase / dephospho-CoA kinase: COASY.

Molybdenum cofactor biosynthesis, GTP => molybdenum cofactor (module M00880, complete in this genome)
(1) GTP => (8S)-3',8-Cyclo-7,8-dihydroguanosine 5'-triphosphate. GTP + S-Adenosyl-L-methionine + Reduced acceptor <=> (8S)-3',8-Cyclo-7,8-dihydroguanosine 5'-triphosphate + 5'-Deoxyadenosine + L-Methionine + Acceptor (R09394, EC 4.1.99.22). Catalysed by GTP 3',8-cyclase / cyclic pyranopterin monophosphate synthase: MOCS1 (125165473).
(2) (8S)-3',8-Cyclo-7,8-dihydroguanosine 5'-triphosphate => Precursor Z. (8S)-3',8-Cyclo-7,8-dihydroguanosine 5'-triphosphate + H2O <=> Precursor Z + Diphosphate (R11372, EC 4.6.1.17). Catalysed by GTP 3',8-cyclase / cyclic pyranopterin monophosphate synthase: MOCS1.
(3) Precursor Z => Molybdopterin. Precursor Z + 2 Thiocarboxy-[sulfur-carrier protein] <=> Molybdopterin + 2 Sulfur-carrier protein (R09395, EC 2.8.1.12). Catalysed by molybdopterin synthase catalytic subunit: MOCS2 (125146708).
(4) Molybdopterin => Adenylated molybdopterin. ATP + Molybdopterin <=> Diphosphate + Adenylated molybdopterin (R09726, EC 2.7.7.75). Catalysed by gephyrin: GPHN (125168413).
(5) Adenylated molybdopterin => Molybdoenzyme molybdenum cofactor. Adenylated molybdopterin + Molybdate <=> Molybdoenzyme molybdenum cofactor + AMP + H2O (R09735, EC 2.10.1.1). Catalysed by gephyrin: GPHN.

Lipoic acid biosynthesis, animals and bacteria, octanoyl-ACP => dihydrolipoyl-H => dihydrolipoyl-E2 (module M00883, complete in this genome)
(1) Octanoyl-[acp] => [Glycine cleavage system H]-N6-octanoyl-L-lysine. Octanoyl-[acp] + Glycine cleavage system H <=> [Glycine cleavage system H]-N6-octanoyl-L-lysine + Acyl-carrier protein (R12428, EC 2.3.1.181). Catalysed by lipoyl(octanoyl) transferase 2: LIPT2 (125175964).
(2) [Glycine cleavage system H]-N6-octanoyl-L-lysine => Dihydrolipoylprotein. [Glycine cleavage system H]-N6-octanoyl-L-lysine + [Fe-S] cluster scaffold protein carrying a [4Fe-4S]2+ cluster + 2 S-Adenosyl-L-methionine + 2 Reduced [2Fe-2S] ferredoxin + 8 H+ <=> Dihydrolipoylprotein + [Fe-S] cluster scaffold protein + 2 Hydrogen sulfide + 4 Fe2+ + 2 L-Methionine + 2 5'-Deoxyadenosine + 2 Oxidized [2Fe-2S] ferredoxin (R12424, EC 2.8.1.8). Catalysed by lipoyl synthase: LIAS (125163882).
(3) Dihydrolipoylprotein => Enzyme N6-(dihydrolipoyl)lysine. Dihydrolipoylprotein + Lipoyl-carrier protein E2 <=> Glycine cleavage system H + Enzyme N6-(dihydrolipoyl)lysine (R12432, EC 2.3.1.204). Catalysed by lipoyltransferase 1: LIPT1 (125162066).

Glutathione biosynthesis, glutamate => glutathione (module M00118, complete in this genome)
(1) L-Glutamate => gamma-L-Glutamyl-L-cysteine. ATP + L-Glutamate + L-Cysteine <=> ADP + Orthophosphate + gamma-L-Glutamyl-L-cysteine (R00894, EC 6.3.2.2). Catalysed by glutamate---cysteine ligase catalytic subunit: GCLC (125165427); glutamate---cysteine ligase regulatory subunit: GCLM (125172012).
(2) gamma-L-Glutamyl-L-cysteine => Glutathione. ATP + gamma-L-Glutamyl-L-cysteine + Glycine <=> ADP + Orthophosphate + Glutathione (R00497, EC 6.3.2.3). Catalysed by glutathione synthase: GSS (125161675).

De novo pyrimidine biosynthesis, glutamine (+ PRPP) => UMP (module M00051, partly present)
(1) L-Glutamine => Carbamoyl phosphate. 2 ATP + L-Glutamine + HCO3- + H2O <=> 2 ADP + Orthophosphate + L-Glutamate + Carbamoyl phosphate (R00575, EC 6.3.5.5). Catalysed by carbamoyl-phosphate synthase / aspartate carbamoyltransferase / dihydroorotase: CAD (125161841).
(2) Carbamoyl phosphate => N-Carbamoyl-L-aspartate. Carbamoyl phosphate + L-Aspartate <=> Orthophosphate + N-Carbamoyl-L-aspartate (R01397, EC 2.1.3.2). Catalysed by carbamoyl-phosphate synthase / aspartate carbamoyltransferase / dihydroorotase: CAD.
(3) N-Carbamoyl-L-aspartate => (S)-Dihydroorotate. (S)-Dihydroorotate + H2O <=> N-Carbamoyl-L-aspartate (R01993, EC 3.5.2.3). Catalysed by carbamoyl-phosphate synthase / aspartate carbamoyltransferase / dihydroorotase: CAD.
(4) (S)-Dihydroorotate => Orotate. (S)-Dihydroorotate + Quinone <=> Orotate + Hydroquinone (R01868, EC 1.3.5.2). Catalysed by dihydroorotate dehydrogenase: DHODH (125153257).
(5) Orotate + 5-Phospho-alpha-D-ribose 1-diphosphate => Orotidine 5'-phosphate. Orotidine 5'-phosphate + Diphosphate <=> Orotate + 5-Phospho-alpha-D-ribose 1-diphosphate (R01870, EC 2.4.2.10). Catalysed by uridine monophosphate synthetase: UMPS (125174693).
(6) Orotidine 5'-phosphate => UMP. Orotidine 5'-phosphate <=> UMP + CO2 (R00965, EC 4.1.1.23). Catalysed by uridine monophosphate synthetase: UMPS.

Heme biosynthesis, bacteria, glutamyl-tRNA => coproporphyrin III => heme (module M00926, partly present)
(1) L-Glutamyl-tRNA(Glu) => (S)-4-Amino-5-oxopentanoate. Reaction R04109. No gene is listed for this step.
(2) (S)-4-Amino-5-oxopentanoate => 5-Aminolevulinate. Reaction R02272. No gene is listed for this step.
(3) 5-Aminolevulinate => Porphobilinogen. Reaction R00036 (ALAD), as in step 2 of module M00868.
(4) Porphobilinogen => Hydroxymethylbilane. Reaction R00084 (HMBS), as in step 3 of module M00868.
(5) Hydroxymethylbilane => Uroporphyrinogen III. Reaction R03165 (UROS), as in step 4 of module M00868.
(6) Uroporphyrinogen III => Coproporphyrinogen III. Reaction R03197 (UROD), as in step 5 of module M00868.
(7) Coproporphyrinogen III => Coproporphyrin III. Coproporphyrinogen III + 3 Oxygen <=> Coproporphyrin III + 3 Hydrogen peroxide (R04178, EC 1.3.3.15). Catalysed by protoporphyrinogen/coproporphyrinogen III oxidase: PPOX.
(8) Coproporphyrin III => Fe-coproporphyrin III. Fe-coproporphyrin III + 2 H+ <=> Coproporphyrin III + Fe2+ (R11329, EC 4.99.1.9). Catalysed by protoporphyrin/coproporphyrin ferrochelatase: FECH.
(9) Fe-coproporphyrin III => Heme. Reaction R11522. No gene is listed for this step.

NAD biosynthesis, aspartate => quinolinate => NAD (module M00115, partly present)
(1) L-Aspartate => Iminoaspartate. L-Aspartate + NAD+ <=> Iminoaspartate + NADH + H+ (R07410, EC 1.4.1.21). Catalysed by aspartate dehydrogenase: ASPDH (125153106). Alternatively: L-Aspartate + NADP+ <=> Iminoaspartate + NADPH + H+ (R07407, EC 1.4.1.21). Catalysed by aspartate dehydrogenase: ASPDH.
(2) Iminoaspartate => Quinolinate. Reaction R04292. No gene is listed for this step.
(3) Quinolinate => Nicotinate D-ribonucleotide. Reaction R03348 (QPRT), as in step 7 of module M00912.
(4) Nicotinate D-ribonucleotide => Deamino-NAD+. Reaction R03005 (NMNAT2, NMNAT1, NMNAT3), as in step 8 of module M00912.
(5) Deamino-NAD+ => NAD+. Reaction R00257 (NADSYN1), as in step 9 of module M00912.

Lipoic acid biosynthesis, plants and bacteria, octanoyl-ACP => dihydrolipoyl-E2/H (module M00881, partly present)
(1) Octanoyl-[acp] => [Lipoyl-carrier protein E2]-N6-octanoyl-L-lysine. Octanoyl-[acp] + Lipoyl-carrier protein E2 <=> [Lipoyl-carrier protein E2]-N6-octanoyl-L-lysine + Acyl-carrier protein (R12427, EC 2.3.1.181). Catalysed by lipoyltransferase 1: LIPT1.
(2) [Lipoyl-carrier protein E2]-N6-octanoyl-L-lysine => Enzyme N6-(dihydrolipoyl)lysine. [Lipoyl-carrier protein E2]-N6-octanoyl-L-lysine + [Fe-S] cluster scaffold protein carrying a [4Fe-4S]2+ cluster + 2 S-Adenosyl-L-methionine + 2 Reduced [2Fe-2S] ferredoxin + 8 H+ <=> Enzyme N6-(dihydrolipoyl)lysine + [Fe-S] cluster scaffold protein + 2 Hydrogen sulfide + 4 Fe2+ + 2 L-Methionine + 2 5'-Deoxyadenosine + 2 Oxidized [2Fe-2S] ferredoxin (R12423, EC 2.8.1.8). Catalysed by lipoyl synthase: LIAS.
(3) From the substrate of step 1: Octanoyl-[acp] => [Glycine cleavage system H]-N6-octanoyl-L-lysine. Reaction R12428 (LIPT2), as in step 1 of module M00883.
(4) [Glycine cleavage system H]-N6-octanoyl-L-lysine => Dihydrolipoylprotein. Reaction R12424 (LIAS), as in step 2 of module M00883.

Further reactions
- L-Glutamate => L-Glutamyl-tRNA(Glu). tRNA(Glu) + L-Glutamate + ATP <=> L-Glutamyl-tRNA(Glu) + Diphosphate + AMP (R05578, EC 6.1.1.17). Catalysed by glutamyl-tRNA synthetase: EARS2 (125154275); bifunctional glutamyl/prolyl-tRNA synthetase: EPRS1 (125155336).
- Malonyl-[acp] methyl ester => 3-Ketoglutaryl-[acp] methyl ester. Malonyl-[acp] methyl ester + Malonyl-[acyl-carrier protein] <=> 3-Ketoglutaryl-[acp] methyl ester + CO2 + Acyl-carrier protein (R10115, EC 2.3.1.179). Catalysed by 3-oxoacyl-[acyl-carrier-protein] synthase II: OXSM (125174840).
- Glutaryl-[acp] methyl ester => 3-Ketopimeloyl-[acp] methyl ester. Glutaryl-[acp] methyl ester + Malonyl-[acyl-carrier protein] <=> 3-Ketopimeloyl-[acp] methyl ester + CO2 + Acyl-carrier protein (R10119, EC 2.3.1.179). Catalysed by 3-oxoacyl-[acyl-carrier-protein] synthase II: OXSM.
- Riboflavin => FMN. ATP + Riboflavin <=> ADP + FMN (R00549, EC 2.7.1.26). Catalysed by riboflavin kinase: RFK (125150150).
- FMN => FAD. ATP + FMN <=> Diphosphate + FAD (R00161, EC 2.7.7.2). Catalysed by FAD synthetase: FLAD1 (125155555).
- 5-Methoxy-2-methyl-3-(all-trans-polyprenyl)benzene-1,4-diol => 3-Demethylubiquinol. 5-Methoxy-2-methyl-3-(all-trans-polyprenyl)benzene-1,4-diol + Reduced acceptor + Oxygen <=> 3-Demethylubiquinol + Acceptor + H2O (R12067, EC 1.14.99.60). Catalysed by 3-demethoxyubiquinol 3-hydroxylase: COQ7.
- Cob(II)yrinate a,c diamide => Adenosyl cobyrinate a,c diamide. 2 ATP + 2 Cob(II)yrinate a,c diamide + [Reduced NADPH---hemoprotein reductase] <=> 2 Triphosphate + 2 Adenosyl cobyrinate a,c diamide + [Oxidized NADPH---hemoprotein reductase] (R12184, EC 2.5.1.17). Catalysed by cob(I)alamin adenosyltransferase: MMAB (125148846).
- D-Fructose 6-phosphate => D-Mannose 6-phosphate. D-Mannose 6-phosphate <=> D-Fructose 6-phosphate (R00772, EC 5.3.1.8). Catalysed by mannose-6-phosphate isomerase: MPI (125168826).
- D-Mannose 6-phosphate <=> D-Mannose 1-phosphate (R01818, EC 5.4.2.8). Catalysed by phosphomannomutase: PMM2 (125153956), PMM1 (125170807).
- D-Mannose 1-phosphate => GDP-mannose. GTP + D-Mannose 1-phosphate <=> Diphosphate + GDP-mannose (R00885, EC 2.7.7.13). Catalysed by mannose-1-phosphate guanylyltransferase: GMPPB (125160675), GMPPA (125173729).
- Dihydropteroate => Dihydrofolate. ATP + Dihydropteroate + L-Glutamate <=> ADP + Orthophosphate + Dihydrofolate (R02237, EC 6.3.2.17). Catalysed by folylpolyglutamate synthase: FPGS (125149914).
- Dihydrofolate <=> Tetrahydrofolate. Tetrahydrofolate + NAD+ <=> Dihydrofolate + NADH + H+ (R00936, EC 1.5.1.3). Catalysed by dihydrofolate reductase: 125152816, DHFR (125165658).
- Dihydrofolate <=> Tetrahydrofolate. Tetrahydrofolate + NADP+ <=> Dihydrofolate + NADPH + H+ (R00939, EC 1.5.1.3). Catalysed by dihydrofolate reductase: 125152816, DHFR.
- 2-Oxo-3-hydroxy-4-phosphobutanoate <=> O-Phospho-4-hydroxy-L-threonine. O-Phospho-4-hydroxy-L-threonine + 2-Oxoglutarate <=> 2-Oxo-3-hydroxy-4-phosphobutanoate + L-Glutamate (R05085, EC 2.6.1.52). Catalysed by phosphoserine aminotransferase: PSAT1 (125150729).
- Pyridoxine phosphate => Pyridoxal phosphate. Pyridoxine phosphate + Oxygen <=> Hydrogen peroxide + Pyridoxal phosphate (R00278, EC 1.4.3.5). Catalysed by pyridoxamine 5'-phosphate oxidase: PNPO (125158480).
- Thiamin monophosphate => Thiamine. Thiamin monophosphate + H2O <=> Thiamine + Orthophosphate (R02135, EC 3.1.3.1). Catalysed by alkaline phosphatase: ALPI (125172653), ALPL (125173443).
- Thiamine => Thiamin diphosphate. ATP + Thiamine <=> AMP + Thiamin diphosphate (R00619, EC 2.7.6.2). Catalysed by thiamine pyrophosphokinase: TPK1 (125153818).
- L-Valine <=> 3-Methyl-2-oxobutanoic acid. L-Valine + 2-Oxoglutarate <=> 3-Methyl-2-oxobutanoic acid + L-Glutamate (R01214, EC 2.6.1.42). Catalysed by branched-chain amino acid aminotransferase: BCAT2 (125153402), BCAT1 (125170886).
- 3-Aminopropanal => beta-Alanine. 3-Aminopropanal + NAD+ + H2O <=> beta-Alanine + NADH + H+ (R00904, EC 1.2.1.3). Catalysed by aldehyde dehydrogenase (NAD+): ALDH2 (125148910), ALDH3A2 (125151430), ALDH16A1 (125152991).
- 7,8-Dihydroneopterin 3'-triphosphate => 7,8-Dihydroneopterin. 7,8-Dihydroneopterin 3'-triphosphate + 3 H2O <=> 7,8-Dihydroneopterin + 3 Orthophosphate (R04620, EC 3.1.3.1). Catalysed by alkaline phosphatase: ALPI, ALPL.
- Phylloquinol => Vitamin K1 epoxide. Gla protein + Vitamin K1 epoxide + H2O <=> Gla protein precursor + Phylloquinol + CO2 + Oxygen (R05144, EC 4.1.1.90). Catalysed by vitamin K-dependent gamma-carboxylase: GGCX (125161931).
- Vitamin K1 epoxide => Phylloquinone. Phylloquinone + Oxidized dithiothreitol + H2O <=> Vitamin K1 epoxide + Dithiothreitol (R03511, EC 1.17.4.4). Catalysed by vitamin-K-epoxide reductase (warfarin-sensitive): VKORC1 (125153945), VKORC1L1 (125154529).
- Phylloquinone => Phylloquinol. Phylloquinone + NADH + H+ <=> Phylloquinol + NAD+ (R03816, EC 1.6.5.2). Catalysed by NAD(P)H dehydrogenase (quinone): NQO1 (125153322).
- Heme => Heme O. Heme + H2O + trans,trans-Farnesyl diphosphate <=> Heme O + Diphosphate (R07411, EC 2.5.1.141). Catalysed by heme o synthase: 125151365.
- Heme O => Heme A. Heme O + H2O + 2 Acceptor <=> Heme A + 2 Reduced acceptor (R07412, EC 1.17.99.9). Catalysed by heme a synthase: COX15 (125147699).
- GTP => 7,8-Dihydroneopterin 3'-triphosphate. GTP + H2O <=> 7,8-Dihydroneopterin 3'-triphosphate + Formate (R00424, EC 3.5.4.16). Catalysed by GTP cyclohydrolase IA: GCH1 (125168702).
- 7,8-Dihydroneopterin 3'-triphosphate => 6-Pyruvoyltetrahydropterin. 7,8-Dihydroneopterin 3'-triphosphate <=> 6-Pyruvoyltetrahydropterin + Triphosphate (R04286, EC 4.2.3.12). Catalysed by 6-pyruvoyltetrahydropterin/6-carboxytetrahydropterin synthase: PTS (125176289).
- 6-Pyruvoyltetrahydropterin => Tetrahydrobiopterin. Tetrahydrobiopterin + 2 NADP+ <=> 6-Pyruvoyltetrahydropterin + 2 NADPH + 2 H+ (R08208, EC 1.1.1.153). Catalysed by sepiapterin reductase: SPR (125163036).
- Menaquinol => 2,3-Epoxymenaquinone. 2,3-Epoxymenaquinone + Gla protein + H2O <=> Menaquinol + Gla protein precursor + CO2 + Oxygen (R09991, EC 4.1.1.90). Catalysed by vitamin K-dependent gamma-carboxylase: GGCX.
- 2,3-Epoxymenaquinone => Menaquinone. 2,3-Epoxymenaquinone + Dithiothreitol <=> Menaquinone + Oxidized dithiothreitol + H2O (R09992, EC 1.17.4.4). Catalysed by vitamin-K-epoxide reductase (warfarin-sensitive): VKORC1, VKORC1L1.
- Menaquinone => Menaquinol. Menaquinone + H+ + NADH <=> Menaquinol + NAD+ (R02964, EC 1.6.5.2). Catalysed by NAD(P)H dehydrogenase (quinone): NQO1.
- NAD+ => NADP+. ATP + NAD+ <=> ADP + NADP+ (R00104, EC 2.7.1.23). Catalysed by NAD+ kinase: NADK2 (125170493), NADK (125171952).
- Dihydrofolate <=> Folate. Dihydrofolate + NAD+ <=> Folate + NADH + H+ (R02235, EC 1.5.1.3). Catalysed by dihydrofolate reductase: 125152816, DHFR.
- Folate => Tetrahydrofolate. Tetrahydrofolate + 2 NAD+ <=> Folate + 2 NADH + 2 H+ (R00937, EC 1.5.1.3). Catalysed by dihydrofolate reductase: 125152816, DHFR.
- Tetrahydrofolate <=> THF-L-glutamate. ATP + Tetrahydrofolate + L-Glutamate <=> ADP + Orthophosphate + THF-L-glutamate (R00942, EC 6.3.2.17). Catalysed by folylpolyglutamate synthase: FPGS.
- Folate => Tetrahydrofolate. Tetrahydrofolate + 2 NADP+ <=> Folate + 2 NADPH + 2 H+ (R00940, EC 1.5.1.3). Catalysed by dihydrofolate reductase: 125152816, DHFR.
- Dihydrofolate <=> Folate. Dihydrofolate + NADP+ <=> Folate + NADPH + H+ (R02236, EC 1.5.1.3). Catalysed by dihydrofolate reductase: 125152816, DHFR.
- Enzyme N6-(dihydrolipoyl)lysine <=> Enzyme N6-(lipoyl)lysine. Enzyme N6-(dihydrolipoyl)lysine + NAD+ <=> Enzyme N6-(lipoyl)lysine + NADH + H+ (R07618, EC 1.8.1.4). Catalysed by dihydrolipoyl dehydrogenase: DLD (125160968).
- beta-Carotene => Retinal. beta-Carotene + Oxygen <=> 2 Retinal (R00032, EC 1.13.11.63). Catalysed by beta-carotene 15,15'-dioxygenase: BCO1 (125153245).
- Pyridoxal <=> Pyridoxal phosphate. Pyridoxal phosphate + H2O <=> Pyridoxal + Orthophosphate (R00173, EC 3.1.3.74). Catalysed by pyridoxal phosphatase: PDXP (125171180); pyridoxal phosphate phosphatase PHOSPHO2: PHOSPHO2 (125173751).
- Pyridoxal <=> Pyridoxal phosphate. ATP + Pyridoxal <=> ADP + Pyridoxal phosphate (R00174, EC 2.7.1.35). Catalysed by pyridoxine kinase: PDXK (125159080).
- L-Methionine => S-Adenosyl-L-methionine. Orthophosphate + Diphosphate + S-Adenosyl-L-methionine <=> ATP + L-Methionine + H2O (R00177, EC 2.5.1.6). Catalysed by S-adenosylmethionine synthetase: MAT1A (125147934), MAT2A (125161932), MAT2B (125168932).
- Nicotinate => Nicotinate D-ribonucleotide. Nicotinate D-ribonucleotide + Diphosphate + ADP + Orthophosphate <=> Nicotinate + 5-Phospho-alpha-D-ribose 1-diphosphate + ATP + H2O + H+ (R01724, EC 6.3.4.21). Catalysed by nicotinate phosphoribosyltransferase: NAPRT (125156700).
- Cob(I)alamin => Cobamide coenzyme. ATP + Cob(I)alamin <=> Triphosphate + Cobamide coenzyme (R01492, EC 2.5.1.17). Catalysed by cob(I)alamin adenosyltransferase: MMAB.
- Pyridoxine <=> Pyridoxine phosphate. ATP + Pyridoxine <=> ADP + Pyridoxine phosphate (R01909, EC 2.7.1.35). Catalysed by pyridoxine kinase: PDXK.
- Pyridoxine <=> Pyridoxine phosphate. Pyridoxine + Orthophosphate <=> Pyridoxine phosphate + H2O (R01911, EC 3.1.3.74). Catalysed by pyridoxal phosphatase: PDXP; pyridoxal phosphate phosphatase PHOSPHO2: PHOSPHO2.
- Retinol <=> Retinal. Retinol + NAD+ <=> Retinal + NADH + H+ (R02124, EC 1.1.1.105). Catalysed by 17beta-estradiol 17-dehydrogenase / all-trans-retinol dehydrogenase (NAD+) / 3alpha(17beta)-hydroxysteroid dehydrogenase (NAD+): HSD17B6 (125170822); all-trans-retinol dehydrogenase (NAD+): SDR16C5 (125156636).
- 3-(4-Hydroxyphenyl)pyruvate => Homogentisate. 3-(4-Hydroxyphenyl)pyruvate + Oxygen <=> Homogentisate + CO2 (R02521, EC 1.13.11.27). Catalysed by 4-hydroxyphenylpyruvate dioxygenase: HPD (125149661).
- L-Cysteine => [Enzyme]-S-sulfanylcysteine. [Enzyme]-cysteine + L-Cysteine <=> [Enzyme]-S-sulfanylcysteine + L-Alanine (R07460, EC 2.8.1.7). Catalysed by cysteine desulfurase: NFS1 (125162491).
- Retinol <=> Retinal. Retinol + NADP+ <=> Retinal + NADPH + H+ (R08379, EC 1.1.1.300). Catalysed by short-chain dehydrogenase/reductase 3: DHRS3 (125172198); retinol dehydrogenase 11: RDH11 (125167354); retinol dehydrogenase 12: RDH12 (125167737); retinol dehydrogenase 13: RDH13 (125152786).
- 7,8-Dihydrobiopterin => Tetrahydrobiopterin. Tetrahydrobiopterin + NADP+ <=> 7,8-Dihydrobiopterin + NADPH + H+ (R11765, EC 1.5.1.3). Catalysed by dihydrofolate reductase: 125152816, DHFR.
- THF-polyglutamate <=> THF-polyglutamate. ATP + THF-polyglutamate(n) + L-Glutamate <=> ADP + Orthophosphate + THF-polyglutamate(n+1) (R04241, EC 6.3.2.17). Catalysed by folylpolyglutamate synthase: FPGS.
- THF-polyglutamate => Tetrahydrofolate. THF-polyglutamate + (n-1) H2O <=> Tetrahydrofolate + (n-1) L-Glutamate (R04242, EC 3.4.19.9). Catalysed by gamma-glutamyl hydrolase: GGH (125156536).

Modules complete in this genome
- Ubiquinone biosynthesis, eukaryotes, 4-hydroxybenzoate + polyprenyl-PP => ubiquinone (M00128)
- Ascorbate biosynthesis, animals, glucose-1P => ascorbate (M00129)
- Adenine ribonucleotide biosynthesis, IMP => ADP,ATP (M00049)
- Pyrimidine ribonucleotide biosynthesis, UMP => UDP/UTP,CDP/CTP (M00052)
- C1-unit interconversion, eukaryotes (M00141)
- Glutathione biosynthesis, glutamate => glutathione (M00118)
- Coenzyme A biosynthesis, pantothenate => CoA (M00120)
- Heme biosynthesis, animals and fungi, glycine => heme (M00868)
- Tetrahydrobiopterin biosynthesis, GTP => BH4 (M00842)
- Lipoic acid biosynthesis, eukaryotes, octanoyl-ACP => dihydrolipoyl-H (M00882)
- Lipoic acid biosynthesis, animals and bacteria, octanoyl-ACP => dihydrolipoyl-H => dihydrolipoyl-E2 (M00883)
- Molybdenum cofactor biosynthesis, GTP => molybdenum cofactor (M00880)
- NAD biosynthesis, tryptophan => quinolinate => NAD (M00912)
